Cardiolipin Biosynthesis CL(20:3(11Z,14Z,17Z)/18:1(9Z)/22:5(7Z,10Z,13Z,16Z,19Z)/20:3(11Z,14Z,17Z)) (SMP0321216)

Organism: Mus musculus
Category: Metabolite Pathway / Metabolic

Summary
Cardiolipin (CL) is an important component of the inner mitochondrial membrane where it constitutes about 20% of the total lipid composition. It is essential for the optimal function of numerous enzymes that are involved in mitochondrial energy metabolism (Wikipedia). Cardiolipin biosynthesis occurs mainly in the mitochondria, but there also exists an alternative synthesis route for CDP-diacylglycerol that takes place in the endoplasmic reticulum. This second route may supplement this pathway. All membrane-localized enzymes are coloured dark green in the image. First, dihydroxyacetone phosphate (or glycerone phosphate) from glycolysis is used by the cytosolic enzyme glycerol-3-phosphate dehydrogenase [NAD(+)] to synthesize sn-glycerol 3-phosphate. Second, the mitochondrial outer membrane enzyme glycerol-3-phosphate acyltransferase esterifies an acyl-group to the sn-1 position of sn-glycerol 3-phosphate to form 1-acyl-sn-glycerol 3-phosphate (lysophosphatidic acid or LPA). Third, the enzyme 1-acyl-sn-glycerol-3-phosphate acyltransferase converts LPA into phosphatidic acid (PA or 1,2-diacyl-sn-glycerol 3-phosphate) by esterifying an acyl-group to the sn-2 position of the glycerol backbone. PA is then transferred to the inner mitochondrial membrane to continue cardiolipin synthesis. Fourth, magnesium-dependent phosphatidate cytidylyltransferase catalyzes the conversion of PA into CDP-diacylglycerol. Fifth, CDP-diacylglycerol--glycerol-3-phosphate 3-phosphatidyltransferase synthesizes phosphatidylglycerophosphate (PGP). Sixth, phosphatidylglycerophosphatase and protein-tyrosine phosphatase dephosphorylates PGP to form phosphatidylglycerol (PG). Last, cardiolipin synthase catalyzes the synthesis of cardiolipin by transferring a phosphatidyl group from a second CDP-diacylglycerol to PG. It requires a divalent metal cation cofactor.

Reactions among these elements
1. Dihydroxyacetone phosphate + NADH => Glycerol 3-phosphate + NAD; enzyme: Glycerol-3-phosphate dehydrogenase [NAD(+)], cytoplasmic (Gpd1)

Proteins
Glycerol-3-phosphate dehydrogenase [NAD(+)], cytoplasmic (Gpd1, P13707); Glycerol-3-phosphate dehydrogenase [NAD(+)], cytoplasmic (Gpd1, Q5DTS5); 1-Acyl-sn-glycerol-3-phosphate acyltransferase epsilon (Agpat5, Q9D1E8); 1-acyl-sn-glycerol-3-phosphate acyltransferase epsilon (Agpat5, Q8CGN6); Phosphatidate cytidylyltransferase 2 (Cds2, Q99L43); Phosphatidate cytidylyltransferase 2 (Cds2, Q6NSU1); CDP-diacylglycerol--glycerol-3-phosphate 3-phosphatidyltransferase, mitochondrial (Pgs1, Q8BHF7); CDP-diacylglycerol--glycerol-3-phosphate 3-phosphatidyltransferase, mitochondrial (Pgs1, Q8R4R7); Phosphatidylglycerophosphatase and protein-tyrosine phosphatase 1 (Ptpmt1, Q66GT5); Phosphatidylglycerophosphatase and protein-tyrosine phosphatase 1 (Ptpmt1, Q9D622); Glycerol-3-phosphate acyltransferase; Cardiolipin synthase

Genes in the diagram
Gpam, Crls1

Metabolites
Coenzyme A; Cytidine monophosphate; Cytidine triphosphate; Dihydroxyacetone phosphate; Eicosatrienoyl-CoA; Glycerol 3-phosphate; Hydrogen Ion; NAD; NADH; Oleoyl-CoA; PG(16:0/16:0); Phosphate; Pyrophosphate; Water

References
PMID 3027100, PMID 3755721, PMID 3015943, PMID 1721057, PMID 16682971, PMID 16141072